One subsystem of AGORA2 Enterococcus faecium EnGen0376, a genome-scale metabolic model of Enterococcus faecium EnGen0376, version 2.01: 15 reactions and 20 genes.

1. N-Acetylglucosamine Kinase, EC 2.7.1.59
   N-acetyl-D-glucosamine + ATP => N-acetyl-D-glucosamine 6-phosphate(2-) + ADP + proton  (cytosol)

2. Phosphoacetylglucosamine Mutase, EC 5.4.2.3
   N-acetyl-D-glucosamine 6-phosphate(2-) <=> N-Acetyl-D-glucosamine 1-phosphate  (cytosol)
   Genes: I576_RS04195 or deoB [WP_002289199.1]

3. UDP-N-Acetylglucosamine Diphosphorylase, EC 2.7.7.23
   N-Acetyl-D-glucosamine 1-phosphate + proton + UTP => Diphosphate + UDP-N-acetyl-alpha-D-glucosamine(2-)  (cytosol)
   Genes: 1138938.4.701_5_4.peg

4. UDP-N-acetylglucosamine 2-epimerase, EC 5.1.3.14
   UDP-N-acetyl-alpha-D-glucosamine(2-) <=> UDP-N-acetyl-D-mannosamine  (cytosol)

5. beta-1,4-N-acetylmannosaminyltransferase, EC 2.4.1.187
   UDP-N-acetyl-D-mannosamine + Undecaprenyl diphospho N-acetyl-glucosamine <=> N-Acetyl-beta-D-mannosaminyl-1,4-N-acetyl-D- glucosaminyldiphosphoundecaprenol + proton + UDP  (cytosol)

6. UDP-N-Acetylglucosamine 4-Epimerase, EC 5.1.3.7
   UDP-N-acetyl-alpha-D-glucosamine(2-) <=> UDP-N-acetyl-D-galactosamine(2-)  (cytosol)
   Genes: I576_RS11130 or I576_RS07160 or WP_002289187.1

7. UDP-N-acetylglucosamine 1-carboxyvinyltransferase (EC 2.5.1.7)
   Phosphoenolpyruvate + UDP-N-acetyl-alpha-D-glucosamine(2-) <=> hydrogenphosphate + UDP-N-acetyl-3-O-(1-carboxyvinyl)-D-glucosamine  (cytosol)
   Genes: I576_RS06190 or E6A31_RS03120 [WP_002294056.1] or WP_002289003.1 or I576_RS15185

8. N-Acetylglucosamine-6-Phosphate Deacetylase, EC 3.5.1.25
   N-acetyl-D-glucosamine 6-phosphate(2-) + Water => Acetate + D-Glucosamine 6-phosphate  (cytosol)
   Genes: nagA [WP_002289803.1] or I576_RS13650

9. Glucosamine-6-Phosphate Deaminase, EC 3.5.99.6
   D-Glucosamine 6-phosphate + Water => D-Fructose 6-phosphate + Ammonium  (cytosol)
   Genes: nagB [WP_002287787.1] or I576_RS17015

10. Glutamine-Fructose-6-Phosphate Transaminase, EC 2.6.1.16
   D-Fructose 6-phosphate + L-glutamine => D-Glucosamine 6-phosphate + L-glutamate  (cytosol)
   Genes: 1138938.4.915.peg

11. N-acetylmannosamine 6-phosphate epimerase, EC 5.1.3.9
   N-acetyl-D-mannosamine 6-phosphate(2-) <=> N-acetyl-D-glucosamine 6-phosphate(2-)  (cytosol)
   Genes: I576_RS12295 or I576_RS17570

12. N-acetylneuraminate synthase, EC 2.5.1.56, 4.1.3.19
   N-acetyl-D-mannosamine + Water + Phosphoenolpyruvate => N-acetylneuraminate + hydrogenphosphate  (cytosol)
   Genes: metK [WP_002289731.1]

13. N-Acetyl-D-Mannosamine Kinase, EC 2.7.1.60
   N-acetyl-D-mannosamine + ATP => N-acetyl-D-mannosamine 6-phosphate(2-) + ADP + proton  (cytosol)
   Genes: I576_RS15165 or WP_002296582.1

14. N-Acetylneuraminate 9-Phosphate Pyruvate-Lyase (Pyruvate-Phosphorylating), EC 2.5.1.57
   N-acetyl-D-mannosamine 6-phosphate(2-) + Water + Phosphoenolpyruvate => N-Acetylneuraminate 9-phosphate + hydrogenphosphate  (cytosol)
   Genes: metK [WP_002289731.1]

15. UDPglucosamine 4-epimerase
   UDP-glucosamine <=> UDP-galactosamine  (cytosol)
   Genes: WP_002289187.1 or I576_RS07160 or I576_RS11130

Subsystem: Aminosugar metabolism